Fatty acid biosynthesis in Allostigmatella aurantiaca DW4/3-1
Subsystem of KBase model GCF_000165485.1, a genome-scale metabolic model of Allostigmatella aurantiaca DW4/3-1. It holds 35 reactions and 97 genes.
The model file names no subsystems; reactions are grouped by the subsystem or pathway that their identifiers have in BiGG, VMH, KEGG or MetaCyc, so a group may be only a fragment of its pathway.

1. Butyryl-[acyl-carrier protein]:malonyl-CoA C-acyltransferase(decarboxylating, oxoacyl- and enoyl-reducing and thioester-hydrolysing), EC 1.3.1.10
   NADPH + 2 H+ + But-2-enoyl-[acyl-carrier protein] -> NADP + Butyryl-ACP  (cytosol)
   Genes: STAUR_RS09825
   KEGG R04430

2. butyryl-[acyl-carrier protein]:malonyl-[acyl-carrier-protein] C-acyltransferase (decarboxylating), EC 2.3.1.179, 2.3.1.180, 2.3.1.41
   Butyryl-ACP + Malonyl-acyl-carrierprotein- -> CO2 + 3-Oxohexanoyl-[acp] + ACP  (cytosol)
   Genes: STAUR_RS01370 and STAUR_RS38350 and STAUR_RS23125 and STAUR_RS32170 and STAUR_RS26285 and STAUR_RS27650 and STAUR_RS27670 and STAUR_RS13625
   KEGG R04952

3. (3R)-3-Hydroxyhexanoyl-[acyl-carrier-protein]:NADP+ oxidoreductase, EC 1.1.1.100, 2.3.1.85, 2.3.1.86
   NADP + D-3-Hydroxyhexanoyl-[acp] <-> NADPH + 3-Oxohexanoyl-[acp]  (cytosol)
   Genes: STAUR_RS11840 and STAUR_RS38530 and STAUR_RS13450 and STAUR_RS38535 and STAUR_RS17335 and STAUR_RS30255 and STAUR_RS04080 and STAUR_RS34230 and STAUR_RS39540 and STAUR_RS03280 and STAUR_RS10155 and STAUR_RS27660 and STAUR_RS39410 and STAUR_RS23365 and STAUR_RS13645 and STAUR_RS04855 and STAUR_RS11265 and STAUR_RS10720 and STAUR_RS34635 and STAUR_RS39390 and STAUR_RS10235 and STAUR_RS33970 and STAUR_RS01355
   KEGG R04953

4. [Acyl-carrier-protein] acetyltransferase
   CoA + H+ + hexadecanoyl-acp <-> Palmitoyl-CoA + ACP  (cytosol)
   Genes: STAUR_RS23840 and STAUR_RS26005 and STAUR_RS25720 and STAUR_RS07735 and STAUR_RS23820 and STAUR_RS23780 and STAUR_RS00115 and STAUR_RS20675 and STAUR_RS43495 and STAUR_RS23835 and STAUR_RS23825 and STAUR_RS23795 and STAUR_RS25695 and STAUR_RS19590 and STAUR_RS24295 and STAUR_RS41405 and STAUR_RS25700 and STAUR_RS27665 and STAUR_RS25705 and STAUR_RS07730 and STAUR_RS19760 and STAUR_RS19585 and STAUR_RS23770 and STAUR_RS05630 and STAUR_RS25710

5. Malonyl-CoA:[acyl-carrier-protein] S-malonyltransferase, EC 2.3.1.39, 2.3.1.85, 2.3.1.86
   H+ + Malonyl-CoA + ACP <-> CoA + Malonyl-acyl-carrierprotein-  (cytosol)
   Genes: STAUR_RS23840 and STAUR_RS26005 and STAUR_RS25720 and STAUR_RS07735 and STAUR_RS23820 and STAUR_RS23780 and STAUR_RS00115 and STAUR_RS20675 and STAUR_RS43495 and STAUR_RS23835 and STAUR_RS23825 and STAUR_RS23795 and STAUR_RS25695 and STAUR_RS19590 and STAUR_RS24295 and STAUR_RS41405 and STAUR_RS25700 and STAUR_RS27665 and STAUR_RS25705 and STAUR_RS07730 and STAUR_RS19760 and STAUR_RS19585 and STAUR_RS23770 and STAUR_RS05630 and STAUR_RS25710
   KEGG R01626

6. hexanoyl-[acyl-carrier protein]:malonyl-[acyl-carrier-protein] C-acyltransferase (decarboxylating), EC 2.3.1.179, 2.3.1.180, 2.3.1.41
   H+ + Hexanoyl-ACP + Malonyl-acyl-carrierprotein- -> CO2 + 3-oxooctanoyl-acp + ACP  (cytosol)
   Genes: STAUR_RS01370 and STAUR_RS38350 and STAUR_RS23125 and STAUR_RS32170 and STAUR_RS26285 and STAUR_RS27650 and STAUR_RS27670 and STAUR_RS13625
   KEGG R04957

7. (3R)-3-Hydroxyoctanoyl-[acyl-carrier-protein]:NADP+ oxidoreductase, EC 1.1.1.100, 2.3.1.85, 2.3.1.86
   NADP + (R)-3-Hydroxyoctanoyl-[acyl-carrier protein] <-> NADPH + H+ + 3-oxooctanoyl-acp  (cytosol)
   Genes: STAUR_RS11840 and STAUR_RS38530 and STAUR_RS13450 and STAUR_RS38535 and STAUR_RS17335 and STAUR_RS30255 and STAUR_RS04080 and STAUR_RS34230 and STAUR_RS39540 and STAUR_RS10155 and STAUR_RS03280 and STAUR_RS27660 and STAUR_RS39410 and STAUR_RS23365 and STAUR_RS13645 and STAUR_RS04855 and STAUR_RS11265 and STAUR_RS10720 and STAUR_RS34635 and STAUR_RS39390 and STAUR_RS10235 and STAUR_RS33970 and STAUR_RS01355
   KEGG R04536

8. acetyl-CoA:[acyl-carrier-protein] S-acetyltransferase, EC 2.3.1.179, 2.3.1.180, 2.3.1.38
   Acetyl-CoA + ACP <-> CoA + Acetyl-ACP  (cytosol)
   Genes: STAUR_RS01370 and STAUR_RS38350 and STAUR_RS23125 and STAUR_RS32170 and STAUR_RS26285 and STAUR_RS27650 and STAUR_RS27670 and STAUR_RS13625
   KEGG R01624

9. Acyl-[acyl-carrier-protein]:malonyl-[acyl-carrier-protein] C-acyltransferase (decarboxylating), EC 2.3.1.179, 2.3.1.180, 2.3.1.41
   Malonyl-acyl-carrierprotein- + Acetyl-ACP -> CO2 + Acetoacetyl-ACP + ACP  (cytosol)
   Genes: STAUR_RS01370 and STAUR_RS38350 and STAUR_RS23125 and STAUR_RS32170 and STAUR_RS26285 and STAUR_RS27650 and STAUR_RS27670 and STAUR_RS13625
   KEGG R04355

10. (3R)-3-Hydroxybutanoyl-[acyl-carrier protein]:NADP+ oxidoreductase, EC 1.1.1.100, 2.3.1.85, 2.3.1.86
   NADP + (R)-3-Hydroxybutanoyl-[acyl-carrier protein] <-> NADPH + Acetoacetyl-ACP  (cytosol)
   Genes: STAUR_RS11840 and STAUR_RS38530 and STAUR_RS13450 and STAUR_RS38535 and STAUR_RS17335 and STAUR_RS30255 and STAUR_RS04080 and STAUR_RS34230 and STAUR_RS39540 and STAUR_RS03280 and STAUR_RS10155 and STAUR_RS27660 and STAUR_RS39410 and STAUR_RS23365 and STAUR_RS13645 and STAUR_RS11265 and STAUR_RS04855 and STAUR_RS10720 and STAUR_RS34635 and STAUR_RS39390 and STAUR_RS10235 and STAUR_RS33970 and STAUR_RS01355
   KEGG R04533

11. Decanoyl-[acyl-carrier protein]:malonyl-[acyl-carrier-protein] C-acyltransferase (decarboxylating), EC 2.3.1.179, 2.3.1.180, 2.3.1.41
   Decanoyl-ACP + Malonyl-acyl-carrierprotein- -> CO2 + 3-oxododecanoyl-acp + ACP  (cytosol)
   Genes: STAUR_RS01370 and STAUR_RS38350 and STAUR_RS23125 and STAUR_RS32170 and STAUR_RS26285 and STAUR_RS27650 and STAUR_RS27670 and STAUR_RS13625
   KEGG R04963

12. (3R)-3-Hydroxydodecanoyl-[acyl-carrier-protein]:NADP+ oxidoreductase, EC 1.1.1.100, 2.3.1.85, 2.3.1.86
   NADP + D-3-Hydroxydodecanoyl-[acp] <-> NADPH + 3-oxododecanoyl-acp  (cytosol)
   Genes: STAUR_RS11840 and STAUR_RS38530 and STAUR_RS13450 and STAUR_RS38535 and STAUR_RS17335 and STAUR_RS30255 and STAUR_RS04080 and STAUR_RS34230 and STAUR_RS39540 and STAUR_RS10155 and STAUR_RS03280 and STAUR_RS27660 and STAUR_RS39410 and STAUR_RS23365 and STAUR_RS13645 and STAUR_RS11265 and STAUR_RS04855 and STAUR_RS10720 and STAUR_RS34635 and STAUR_RS39390 and STAUR_RS10235 and STAUR_RS33970 and STAUR_RS01355
   KEGG R04964

13. dodecanoyl-[acyl-carrier-protein]:malonyl-[acyl-carrier-protein] C-acyltransferase (decarboxylating), EC 2.3.1.179, 2.3.1.180, 2.3.1.41
   Dodecanoyl-ACP + Malonyl-acyl-carrierprotein- -> CO2 + 3-oxotetradecanoyl-acp + ACP  (cytosol)
   Genes: STAUR_RS01370 and STAUR_RS38350 and STAUR_RS23125 and STAUR_RS32170 and STAUR_RS26285 and STAUR_RS27650 and STAUR_RS27670 and STAUR_RS13625
   KEGG R04726

14. (3R)-3-Hydroxytetradecanoyl-[acyl-carrier-protein]:NADP+ oxidoreductase, EC 1.1.1.100, 2.3.1.85, 2.3.1.86
   NADP + HMA <-> NADPH + 3-oxotetradecanoyl-acp  (cytosol)
   Genes: STAUR_RS11840 and STAUR_RS38530 and STAUR_RS13450 and STAUR_RS38535 and STAUR_RS17335 and STAUR_RS30255 and STAUR_RS04080 and STAUR_RS34230 and STAUR_RS39540 and STAUR_RS10155 and STAUR_RS03280 and STAUR_RS27660 and STAUR_RS39410 and STAUR_RS23365 and STAUR_RS13645 and STAUR_RS04855 and STAUR_RS11265 and STAUR_RS10720 and STAUR_RS34635 and STAUR_RS39390 and STAUR_RS10235 and STAUR_RS33970 and STAUR_RS01355
   KEGG R04566

15. Tetradecanoyl-[acyl-carrier protein]:malonyl-[acyl-carrier-protein] C-acyltransferase (decarboxylating), EC 2.3.1.179, 2.3.1.180, 2.3.1.41
   Myristoyl-ACP + Malonyl-acyl-carrierprotein- -> CO2 + 3-oxohexadecanoyl-acp + ACP  (cytosol)
   Genes: STAUR_RS01370 and STAUR_RS38350 and STAUR_RS23125 and STAUR_RS27650 and STAUR_RS32170 and STAUR_RS26285 and STAUR_RS27670 and STAUR_RS13625
   KEGG R04968

16. (3R)-3-Hydroxypalmitoyl-[acyl-carrier-protein]:NADP+ oxidoreductase, EC 1.1.1.100, 2.3.1.85, 2.3.1.86
   NADP + R-3-hydroxypalmitoyl-acyl-carrierprotein- <-> NADPH + 3-oxohexadecanoyl-acp  (cytosol)
   Genes: STAUR_RS11840 and STAUR_RS38530 and STAUR_RS13450 and STAUR_RS38535 and STAUR_RS17335 and STAUR_RS04080 and STAUR_RS34230 and STAUR_RS39540 and STAUR_RS03280 and STAUR_RS10155 and STAUR_RS27660 and STAUR_RS39410 and STAUR_RS23365 and STAUR_RS13645 and STAUR_RS11265 and STAUR_RS04855 and STAUR_RS01355 and STAUR_RS10720 and STAUR_RS34635 and STAUR_RS39390 and STAUR_RS10235 and STAUR_RS33970 and STAUR_RS30255
   KEGG R04543

17. Octanoyl-[acyl-carrier protein]:malonyl-[acyl-carrier-protein] C-acyltransferase (decarboxylating), EC 2.3.1.179, 2.3.1.180, 2.3.1.41
   Octanoyl-ACP + Malonyl-acyl-carrierprotein- -> CO2 + 3-oxodecanoyl-acp + ACP  (cytosol)
   Genes: STAUR_RS01370 and STAUR_RS38350 and STAUR_RS23125 and STAUR_RS32170 and STAUR_RS26285 and STAUR_RS27650 and STAUR_RS27670 and STAUR_RS13625
   KEGG R04960

18. (3R)-3-Hydroxydecanoyl-[acyl-carrier-protein]:NADP+ oxidoreductase, EC 1.1.1.100, 2.3.1.85, 2.3.1.86
   NADP + (R)-3-Hydroxydecanoyl-[acyl-carrier protein] <-> NADPH + H+ + 3-oxodecanoyl-acp  (cytosol)
   Genes: STAUR_RS11840 and STAUR_RS38530 and STAUR_RS13450 and STAUR_RS38535 and STAUR_RS17335 and STAUR_RS30255 and STAUR_RS04080 and STAUR_RS34230 and STAUR_RS39540 and STAUR_RS03280 and STAUR_RS10155 and STAUR_RS27660 and STAUR_RS39410 and STAUR_RS23365 and STAUR_RS13645 and STAUR_RS11265 and STAUR_RS04855 and STAUR_RS10720 and STAUR_RS34635 and STAUR_RS39390 and STAUR_RS10235 and STAUR_RS33970 and STAUR_RS01355
   KEGG R04534

19. biotin-carboxyl-carrier-protein:carbon-dioxide ligase (ADP-forming), EC 6.3.4.14
   ATP + H2CO3 + Holo-[carboxylase] <-> ADP + Phosphate + H+ + Carboxybiotin-carboxyl-carrier protein  (cytosol)
   Genes: STAUR_RS08270 and STAUR_RS31670 and STAUR_RS22630 and STAUR_RS31665
   KEGG R04385

20. Dodecanoyl-[acyl-carrier protein]:malonyl-CoA C-acyltransferase(decarboxylating, oxoacyl- and enoyl-reducing), EC 1.3.1.9, 2.3.1.86
   NADH + 2 H+ + (2E)-Dodecenoyl-[acp] -> NAD + Dodecanoyl-ACP  (cytosol)
   Genes: STAUR_RS33035
   KEGG R04724

21. Tetradecanoyl-[acyl-carrier protein]:malonyl-CoA C-acyltransferase(decarboxylating, oxoacyl- and enoyl-reducing and thioester-hydrolysing), EC 1.3.1.10, 2.3.1.85
   NADPH + 2 H+ + (2E)-Tetradecenoyl-[acp] -> NADP + Myristoyl-ACP  (cytosol)
   Genes: STAUR_RS09825
   KEGG R04967

22. Decanoyl-[acyl-carrier protein]:malonyl-CoA C-acyltransferase(decarboxylating, oxoacyl- and enoyl-reducing), EC 1.3.1.9, 2.3.1.86
   NADH + 2 H+ + (2E)-Decenoyl-[acp] -> NAD + Decanoyl-ACP  (cytosol)
   Genes: STAUR_RS33035
   KEGG R04961

23. Decanoyl-[acyl-carrier protein]:malonyl-CoA C-acyltransferase(decarboxylating, oxoacyl- and enoyl-reducing and thioester-hydrolysing), EC 1.3.1.10, 2.3.1.85
   NADPH + 2 H+ + (2E)-Decenoyl-[acp] -> NADP + Decanoyl-ACP  (cytosol)
   Genes: STAUR_RS09825
   KEGG R04962

24. Butyryl-[acyl-carrier protein]:malonyl-CoA C-acyltransferase(decarboxylating, oxoacyl- and enoyl-reducing), EC 1.3.1.9, 2.3.1.86
   NADH + 2 H+ + But-2-enoyl-[acyl-carrier protein] -> NAD + Butyryl-ACP  (cytosol)
   Genes: STAUR_RS33035
   KEGG R04429

25. rxn07579, EC 1.3.1.-, 1.3.1.9
   NADH + H+ + (2E)-Octadecenoyl-[acp] <-> NAD + Stearoyl-[acyl-carrier protein]  (cytosol)
   Genes: STAUR_RS33035
   KEGG R07765

26. fatty-acid--CoA ligase (hexadecenoate), peroxisomal
   ATP + CoA + hexadecenoate -> PPi + AMP + Hexadecenoyl-CoA  (cytosol)
   Genes: STAUR_RS01845 and STAUR_RS13635 and STAUR_RS01375 and STAUR_RS39370 and STAUR_RS00120 and STAUR_RS25330 and STAUR_RS38055 and STAUR_RS05640 and STAUR_RS34185 and STAUR_RS30055 and STAUR_RS24580 and STAUR_RS19765 and STAUR_RS17430 and STAUR_RS15885 and STAUR_RS16130 and STAUR_RS23850 and STAUR_RS08290 and STAUR_RS04075 and STAUR_RS23815 and STAUR_RS20455 and STAUR_RS19860 and STAUR_RS11545 and STAUR_RS14350 and STAUR_RS11315 and STAUR_RS24570 and STAUR_RS25930 and STAUR_RS06210 and STAUR_RS23875 and STAUR_RS03865 and STAUR_RS05635 and STAUR_RS20650 and STAUR_RS25665 and STAUR_RS41685 and STAUR_RS25375 and STAUR_RS00690

27. Hexanoyl-[acyl-carrier protein]:oxoacyl- and enoyl-reducing and thioester-hydrolysing), EC 1.3.1.10, 1.3.1.39, 2.3.1.85
   NADPH + H+ + (2E)-Hexenoyl-[acp] -> NADP + Hexanoyl-ACP  (cytosol)
   Genes: STAUR_RS09825
   KEGG R04956

28. Octanoyl-[acyl-carrier protein]:malonyl-CoA C-acyltransferase(decarboxylating, oxoacyl- and enoyl-reducing), EC 1.3.1.9, 2.3.1.86
   NADH + H+ + (2E)-Octenoyl-[acp] -> NAD + Octanoyl-ACP  (cytosol)
   Genes: STAUR_RS33035
   KEGG R04958

29. Palmitate:CoA ligase (AMP-forming), EC 6.2.1.3
   ATP + CoA + Palmitate -> PPi + AMP + H+ + Palmitoyl-CoA  (cytosol)
   Genes: STAUR_RS01845 and STAUR_RS13635 and STAUR_RS01375 and STAUR_RS39370 and STAUR_RS25330 and STAUR_RS00120 and STAUR_RS38055 and STAUR_RS05640 and STAUR_RS34185 and STAUR_RS30055 and STAUR_RS24580 and STAUR_RS19765 and STAUR_RS15885 and STAUR_RS17430 and STAUR_RS16130 and STAUR_RS23850 and STAUR_RS08290 and STAUR_RS04075 and STAUR_RS23815 and STAUR_RS20455 and STAUR_RS19860 and STAUR_RS11545 and STAUR_RS14350 and STAUR_RS25930 and STAUR_RS11315 and STAUR_RS24570 and STAUR_RS06210 and STAUR_RS23875 and STAUR_RS03865 and STAUR_RS05635 and STAUR_RS20650 and STAUR_RS25665 and STAUR_RS41685 and STAUR_RS25375 and STAUR_RS00690
   KEGG R01280

30. Hexadecanoyl-[acyl-carrier protein:malonyl-CoA C-acyltransferase(decarboxylating, oxoacyl- and enoyl-reducing and thioester-hydrolysing), EC 1.3.1.10, 2.3.1.85
   NADPH + H+ + (2E)-Hexadecenoyl-[acp] -> NADP + hexadecanoyl-acp  (cytosol)
   Genes: STAUR_RS09825
   KEGG R04970

31. Dodecanoyl-[acyl-carrier protein]: malonyl-CoA C-acyltransferase(decarboxylating, oxoacyl- and enoyl-reducing and thioester-hydrolysing), EC 1.3.1.10, 1.3.1.39, 2.3.1.85
   NADPH + 2 H+ + (2E)-Dodecenoyl-[acp] -> NADP + Dodecanoyl-ACP  (cytosol)
   Genes: STAUR_RS09825
   KEGG R04725

32. Hexadecanoyl-[acyl-carrier protein]:malonyl-CoA C-acyltransferase(decarboxylating, oxoacyl- and enoyl-reducing), EC 1.3.1.9, 2.3.1.86
   NADH + H+ + (2E)-Hexadecenoyl-[acp] -> NAD + hexadecanoyl-acp  (cytosol)
   Genes: STAUR_RS33035
   KEGG R04969

33. Tetradecanoyl-[acyl-carrier protein]:malonyl-CoA C-acyltransferase(decarboxylating, oxoacyl- and enoyl-reducing), EC 1.3.1.9, 2.3.1.86
   NADH + 2 H+ + (2E)-Tetradecenoyl-[acp] -> NAD + Myristoyl-ACP  (cytosol)
   Genes: STAUR_RS33035
   KEGG R04966

34. Octanoyl-[acyl-carrier protein]:malonyl-CoA C-acyltransferase(decarboxylating, oxoacyl- and enoyl-reducing and thioester-hydrolysing), EC 1.3.1.10, 1.3.1.39, 2.3.1.85
   NADPH + H+ + (2E)-Octenoyl-[acp] -> NADP + Octanoyl-ACP  (cytosol)
   Genes: STAUR_RS09825
   KEGG R04959

35. Hexanoyl-[acyl-carrier protein]:malonyl-CoA C-acyltransferase(decarboxylating, oxoacyl- and enoyl-reducing), EC 1.3.1.9, 2.3.1.86
   NADH + H+ + (2E)-Hexenoyl-[acp] -> NAD + Hexanoyl-ACP  (cytosol)
   Genes: STAUR_RS33035
   KEGG R04955

Genes: STAUR_RS09825, STAUR_RS01370, STAUR_RS38350, STAUR_RS23125, STAUR_RS32170, STAUR_RS26285, STAUR_RS27650, STAUR_RS27670, STAUR_RS13625, STAUR_RS08270, STAUR_RS31670, STAUR_RS22630, STAUR_RS31665, STAUR_RS33035, STAUR_RS23840, STAUR_RS26005, STAUR_RS25720, STAUR_RS07735, STAUR_RS23820, STAUR_RS23780, STAUR_RS00115, STAUR_RS20675, STAUR_RS43495, STAUR_RS23835, STAUR_RS23825, STAUR_RS23795, STAUR_RS25695, STAUR_RS19590, STAUR_RS24295, STAUR_RS41405, STAUR_RS25700, STAUR_RS27665, STAUR_RS25705, STAUR_RS07730, STAUR_RS19760, STAUR_RS19585, STAUR_RS23770, STAUR_RS05630, STAUR_RS25710, STAUR_RS11840, STAUR_RS38530, STAUR_RS13450, STAUR_RS38535, STAUR_RS17335, STAUR_RS04080, STAUR_RS34230, STAUR_RS39540, STAUR_RS03280, STAUR_RS10155, STAUR_RS27660, STAUR_RS39410, STAUR_RS23365, STAUR_RS13645, STAUR_RS11265, STAUR_RS04855, STAUR_RS01355, STAUR_RS10720, STAUR_RS34635, STAUR_RS39390, STAUR_RS10235, STAUR_RS33970, STAUR_RS30255, STAUR_RS01845, STAUR_RS13635, STAUR_RS01375, STAUR_RS39370, STAUR_RS00120, STAUR_RS25330, STAUR_RS38055, STAUR_RS05640, STAUR_RS34185, STAUR_RS30055, STAUR_RS24580, STAUR_RS19765, STAUR_RS17430, STAUR_RS15885, STAUR_RS16130, STAUR_RS23850, STAUR_RS08290, STAUR_RS04075, STAUR_RS23815, STAUR_RS20455, STAUR_RS19860, STAUR_RS11545, STAUR_RS14350, STAUR_RS11315, STAUR_RS24570, STAUR_RS25930, STAUR_RS06210, STAUR_RS23875, STAUR_RS03865, STAUR_RS05635, STAUR_RS20650, STAUR_RS25665, STAUR_RS41685, STAUR_RS25375, STAUR_RS00690